AGORA2 Bacillus cereus VD115: Histidine metabolism
Organism: Bacillus cereus VD115
21 reactions and 36 genes.

1. 4-imidazolone-5-propanoate:oxygen oxidoreductase (4IDZLOR)
   Hydrogen peroxide + Hydantoin-5-propionate <-> 4-Imidazolone-5-propanoate + H2O + O2  (cytosol)
   Genes: WP_000941438.1

2. Imidazolonepropionase (IZPN), EC 3.5.2.7
   4-Imidazolone-5-propanoate + H2O -> N-Formimidoyl-L-glutamate + H+  (cytosol)
   Genes: (WP_000887541.1 or IIO_RS07065) or (WP_000711580.1 or IIO_RS27480)

3. formimidoylglutamase (FGLU), EC 3.5.3.8
   N-Formimidoyl-L-glutamate + H2O + H+ -> Formamide + L-glutamate  (cytosol)
   Genes: IIO_RS07070 or IIO_RS26725

4. Histidinol-phosphate aminotransferase (EC 2.6.1.9) (HSTPTr)
   2-Oxoglutarate + L-Histidinol phosphate <-> L-glutamate + 3-(Imidazol-4-yl)-2-oxopropyl phosphate  (cytosol)
   Genes: 1053230.3.2091_9.peg or 1053230.3.3603_9.peg

5. ATP phosphoribosyltransferase (ATPPRT), EC 2.4.2.17
   ATP + 5-Phospho-alpha-D-ribose 1-diphosphate -> Diphosphate + 1-(5-Phosphoribosyl)-ATP  (cytosol)
   Genes: 1053230.3.3716_1.peg or 1053230.3.3717_2.peg

6. phosphoribosyl-ATP pyrophosphatase (PRATPP), EC 3.6.1.31
   H2O + 1-(5-Phosphoribosyl)-ATP -> H+ + Diphosphate + 1-(5-Phosphoribosyl)-AMP  (cytosol)
   Genes: 1053230.3.3709_4.peg

7. phosphoribosyl-AMP cyclohydrolase (PRAMPC), EC 3.5.4.19
   H2O + 1-(5-Phosphoribosyl)-AMP -> 1-(5-Phosphoribosyl)-5-[(5-phosphoribosylamino)methylideneamino]imidazole-4-carboxamide  (cytosol)
   Genes: 1053230.3.3710_5.peg

8. 1-(5-phosphoribosyl)-5-[(5-phosphoribosylamino)methylideneamino)imidazole-4-carboxamide isomerase (PRMICI), EC 5.3.1.16
   1-(5-Phosphoribosyl)-5-[(5-phosphoribosylamino)methylideneamino]imidazole-4-carboxamide <-> 5-[(5-phospho-1-deoxyribulos-1-ylamino)methylideneamino]-1-(5-phosphoribosyl)imidazole-4-carboxamide  (cytosol)
   Genes: 1053230.3.3712_6.peg

9. Imidazole-glycerol-3-phosphate synthase (IG3PS), EC 2.4.2.-
   L-glutamine + 5-[(5-phospho-1-deoxyribulos-1-ylamino)methylideneamino]-1-(5-phosphoribosyl)imidazole-4-carboxamide -> 5-Amino-1-(5-Phospho-D-ribosyl)imidazole-4-carboxamide + D-erythro-1-(Imidazol-4-yl)glycerol 3-phosphate + L-glutamate + H+  (cytosol)
   Genes: 1053230.3.3713_7.peg

10. imidazoleglycerol-phosphate dehydratase (IGPDH), EC 4.2.1.19
   D-erythro-1-(Imidazol-4-yl)glycerol 3-phosphate -> H2O + 3-(Imidazol-4-yl)-2-oxopropyl phosphate  (cytosol)
   Genes: 1053230.3.3714_8.peg

11. histidinol-phosphatase (HISTP), EC 3.1.3.15
   H2O + L-Histidinol phosphate -> L-Histidinol + phosphate  (cytosol)
   Genes: 1053230.3.2885_14.peg or 1053230.3.3708_11.peg

12. histidinol dehydrogenase (HISTD), EC 1.1.1.23
   H2O + L-Histidinol + 2 NAD+ -> 3 H+ + L-histidine + 2 NADH  (cytosol)
   Genes: 1053230.3.3715_15.peg

13. Formation of Methyl-Histidine (3MHISc)
   S-Adenosyl-L-methionine + L-histidine <-> 3-Methylhistidine + S-Adenosyl-L-homocysteine + H+  (cytosol)
   Genes: IIO_RS19045 or WP_001178810.1

14. Histidase (HISD), EC 4.3.1.3
   L-histidine -> Ammonium + Urocanate  (cytosol)
   Genes: WP_000631865.1 or IIO_RS07055

15. Urocanase (URCN), EC 4.2.1.49
   H2O + Urocanate -> 4-Imidazolone-5-propanoate  (cytosol)
   Genes: WP_000416581.1 or IIO_RS07060

16. Acetyl-CoA:L-histidine N-acetyltransferase (HISNAT)
   Acetyl-CoA + L-histidine <-> CoA + H+ + N-Acetyl-L-histidine  (cytosol)
   Genes: IIO_RS24235 or WP_000287834.1

17. L-histidinol:NAD+ oxidoreductase (HISTDOX)
   L-Histidinol + NAD+ <-> H+ + L-Histidinal + NADH  (cytosol)
   Genes: (WP_000490306.1 or WP_000402920.1 or IIO_RS18030) or (IIO_RS18030 or WP_000490306.1 or WP_000402920.1)

18. L-histidinal:NAD+ oxidoreductase (HISTLOX)
   H2O + L-Histidinal + NAD+ -> 2 H+ + L-histidine + NADH  (cytosol)
   Genes: (WP_000490306.1 or WP_000402920.1 or IIO_RS18030) or (WP_000402920.1 or WP_000490306.1 or IIO_RS18030)

19. Imidazole Acetaldeyde Dehydrogenase (IMACTD), EC 1.2.1.3
   H2O + imidazole-4-acetaldehyde + NAD+ -> 2 H+ + imidazol-4-ylacetate + NADH  (cytosol)
   Genes: WP_000716470.1 or IIO_RS07585 or WP_000028368.1 or IIO_RS18670

20. iad[c] amidohydrolase (INHINDH), EC 3.5.1.4
   H2O + Indole-3-acetamide -> indole-3-acetate + Ammonium  (cytosol)
   Genes: IIO_RS04695

21. N-Formyl-L-aspartate amidohydrolase (NFASPAH)
   H2O + N-Formyl-L-aspartate <-> L-aspartate + Formate  (cytosol)
   Genes: IIO_RS13790